2775506928_genes (wtscott31/megasphaera-mjr8396c-gem): fatty acid salvage
Organism: an organism or community that the file does not name
58 reactions and 11 genes.

1. Succinyl-CoA:acetyl-CoA C-acyltransferase, EC 2.3.1.16, 2.3.1.9
   CoA + 3-Oxoadipyl-CoA -> Acetyl-CoA + Succinyl-CoA  (cytosol)
   Genes: 2776382512 or 2776382513

2. acetyl-CoA:propanoyl-CoA 2-C-acetyltransferase, EC 2.3.1.16, 2.3.1.9
   Acetyl-CoA + Propionyl-CoA <-> CoA + 2-Methylacetoacetyl-CoA  (cytosol)
   Genes: 2776382512 or 2776382513

3. butanoyl-CoA:acetyl-CoA C-butanoyltransferase, EC 2.3.1.16, 2.3.1.9
   Acetyl-CoA + Butyryl-CoA <-> CoA + 3-Oxohexanoyl-CoA  (cytosol)
   Genes: 2776382512 or 2776382513

4. (S)-Hydroxyhexanoyl-CoA:NAD+ oxidoreductase, EC 1.1.1.35
   NAD + (S)-Hydroxyhexanoyl-CoA <-> H+ + NADH + 3-Oxohexanoyl-CoA  (cytosol)
   Genes: 2776381615

5. Octanoyl-CoA:acetyl-CoA C-acyltransferase, EC 2.3.1.16, 2.3.1.9
   Acetyl-CoA + Octanoyl-CoA <-> CoA + 3-Oxodecanoyl-CoA  (cytosol)
   Genes: 2776382512 or 2776382513

6. (S)-Hydroxydecanoyl-CoA:NAD+ oxidoreductase, EC 1.1.1.35
   NAD + (S)-Hydroxydecanoyl-CoA <-> H+ + NADH + 3-Oxodecanoyl-CoA  (cytosol)
   Genes: 2776381615

7. myristoyl-CoA:acetylCoA C-myristoyltransferase, EC 2.3.1.16, 2.3.1.9
   Acetyl-CoA + Myristoyl-CoA <-> CoA + 3-Oxopalmitoyl-CoA  (cytosol)
   Genes: 2776382512 or 2776382513

8. (S)-3-Hydroxyhexadecanoyl-CoA:NAD+ oxidoreductase, EC 1.1.1.35
   NAD + (S)-3-Hydroxyhexadecanoyl-CoA <-> H+ + NADH + 3-Oxopalmitoyl-CoA  (cytosol)
   Genes: 2776381615

9. Decanoyl-CoA:acetyl-CoA C-acyltransferase, EC 2.3.1.16, 2.3.1.9
   Acetyl-CoA + Decanoyl-CoA <-> CoA + 3-Oxododecanoyl-CoA  (cytosol)
   Genes: 2776382512 or 2776382513

10. (S)-3-Hydroxydodecanoyl-CoA:NAD+ oxidoreductase, EC 1.1.1.35
   NAD + (S)-3-Hydroxydodecanoyl-CoA <-> H+ + NADH + 3-Oxododecanoyl-CoA  (cytosol)
   Genes: 2776381615

11. Hexanoyl-CoA:acetyl-CoA C-acyltransferase, EC 2.3.1.16, 2.3.1.9
   Acetyl-CoA + Hexanoyl-CoA <-> CoA + 3-Oxooctanoyl-CoA  (cytosol)
   Genes: 2776382512 or 2776382513

12. (S)-Hydroxyoctanoyl-CoA:NAD+ oxidoreductase, EC 1.1.1.35
   NAD + (S)-Hydroxyoctanoyl-CoA <-> H+ + NADH + 3-Oxooctanoyl-CoA  (cytosol)
   Genes: 2776381615

13. rxn03796, EC 2.3.1.16, 2.3.1.9
   CoA + Benzoyl acetyl-CoA <-> H+ + Acetyl-CoA + Benzoyl-CoA  (cytosol)
   Genes: 2776382512 or 2776382513

14. Acyl-CoA:acetyl-CoA C-acyltransferase, EC 2.3.1.16, 2.3.1.9
   Acetyl-CoA + Acyl-CoA <-> CoA + 3-Oxoacyl-CoA  (cytosol)
   Genes: 2776382512 or 2776382513

15. (3S)-3-Hydroxyacyl-CoA:NAD+ oxidoreductase, EC 1.1.1.35
   NAD + (S)-3-Hydroxyacyl-CoA <-> H+ + NADH + 3-Oxoacyl-CoA  (cytosol)
   Genes: 2776381615

16. Lauroyl-CoA:acetyl-CoA C-acyltransferase, EC 2.3.1.16, 2.3.1.9
   Acetyl-CoA + Lauroyl-CoA <-> CoA + 3-Oxotetradecanoyl-CoA  (cytosol)
   Genes: 2776382512 or 2776382513

17. (S)-3-Hydroxytetradecanoyl-CoA:NAD+ oxidoreductase, EC 1.1.1.35
   H+ + NADH + 3-Oxotetradecanoyl-CoA -> NAD + (S)-3-Hydroxytetradecanoyl-CoA  (cytosol)
   Genes: 2776381615

18. (S)-3-Hydroxytetradecanoyl-CoA hydro-lyase, EC 4.2.1.74
   (S)-3-Hydroxytetradecanoyl-CoA <-> H2O + (2E)-Tetradecenoyl-CoA  (cytosol)
   Genes: 2776381616

19. Tetradecanoyl-CoA:(acceptor) 2,3-oxidoreductase, EC 1.3.8.7
   H+ + FAD + Myristoyl-CoA <-> FADH2 + (2E)-Tetradecenoyl-CoA  (cytosol)
   Genes: 2776381470 or 2776382342 or 2776382577 or 2776383301 or 2776383347 or 2776383399

20. rxn07681, EC 2.3.1.16, 2.3.1.9
   Acetyl-CoA + OPC6-CoA <-> CoA + 3-Oxo-OPC8-CoA  (cytosol)
   Genes: 2776382512 or 2776382513

21. rxn07680, EC 1.1.1.35
   NAD + 3-Hydroxy-OPC8-CoA <-> H+ + NADH + 3-Oxo-OPC8-CoA  (cytosol)
   Genes: 2776381615

22. rxn07685, EC 2.3.1.16, 2.3.1.9
   Acetyl-CoA + OPC4-CoA <-> CoA + 3-Oxo-OPC6-CoA  (cytosol)
   Genes: 2776382512 or 2776382513

23. rxn07684, EC 1.1.1.35
   NAD + 3-Hydroxy-OPC6-CoA <-> H+ + NADH + 3-Oxo-OPC6-CoA  (cytosol)
   Genes: 2776381615

24. rxn07689, EC 2.3.1.16, 2.3.1.9
   Acetyl-CoA + (+)-7-Isojasmonic acid CoA <-> CoA + 3-Oxo-OPC4-CoA  (cytosol)
   Genes: 2776382512 or 2776382513

25. rxn07688, EC 1.1.1.35
   NAD + 3-Hydroxy-OPC4-CoA <-> H+ + NADH + 3-Oxo-OPC4-CoA  (cytosol)
   Genes: 2776381615

26. rxn07727, EC 2.3.1.16, 2.3.1.9
   Acetyl-CoA + (4Z,7Z,10Z,13Z,16Z,19Z)-Docosahexaenoyl-CoA <-> CoA + (6Z,9Z,12Z,15Z,18Z,21Z)-3-Oxotetracosahexa-6,9,12,15,18,21-enoyl-CoA  (cytosol)
   Genes: 2776382512 or 2776382513

27. rxn07743, EC 2.3.1.16, 2.3.1.9
   Acetyl-CoA + (4Z,7Z,10Z,13Z,16Z)-Docosapentaenoyl-CoA <-> CoA + (6Z,9Z,12Z,15Z,18Z)-3-Oxotetracosapenta-6,9,12,15,18-enoyl-CoA  (cytosol)
   Genes: 2776382512 or 2776382513

28. 7-methyl-3-oxo-6-octenoyl-CoA:acetyl-CoA C-acyltransferase, EC 2.3.1.16, 2.3.1.9
   CoA + 7-Methyl-3-oxo-6-octenoyl-CoA <-> Acetyl-CoA + 5-Methylhex-4-enoyl-CoA  (cytosol)
   Genes: 2776382512 or 2776382513

29. 3-methylcrotonyl-CoA:acetyl-CoA C-acyltransferase, EC 2.3.1.16, 2.3.1.9
   CoA + 5-Methyl-3-oxo-4-hexenoyl-CoA <-> H+ + Acetyl-CoA + Dimethylacryloyl-CoA  (cytosol)
   Genes: 2776382512 or 2776382513

30. (S)-3-Hydroxybutanoyl-CoA:NAD+ oxidoreductase, EC 1.1.1.35
   NAD + (S)-3-Hydroxybutyryl-CoA <-> H+ + NADH + Acetoacetyl-CoA  (cytosol)
   Genes: 2776381615

31. Octanoyl-CoA:oxygen 2-oxidoreductase, EC 1.3.8.7
   H+ + FAD + Octanoyl-CoA <-> FADH2 + (2E)-Octenoyl-CoA  (cytosol)
   Genes: 2776381470 or 2776382342 or 2776382577 or 2776383301 or 2776383347 or 2776383399

32. (S)-Hydroxyoctanoyl-CoA hydro-lyase, EC 4.2.1.74
   (S)-Hydroxyoctanoyl-CoA <-> H2O + (2E)-Octenoyl-CoA  (cytosol)
   Genes: 2776381616

33. Lauroyl-CoA:(acceptor) 2,3-oxidoreductase, EC 1.3.8.7
   H+ + FAD + Lauroyl-CoA <-> FADH2 + (2E)-Dodecenoyl-CoA  (cytosol)
   Genes: 2776381470 or 2776382342 or 2776382577 or 2776383301 or 2776383347 or 2776383399

34. (S)-3-Hydroxydodecanoyl-CoA hydro-lyase, EC 4.2.1.74
   (S)-3-Hydroxydodecanoyl-CoA <-> H2O + (2E)-Dodecenoyl-CoA  (cytosol)
   Genes: 2776381616

35. 3-Methylbutanoyl-CoA:(acceptor) 2,3-oxidoreductase, EC 1.3.8.4
   H+ + FAD + Isovaleryl-CoA -> FADH2 + Dimethylacryloyl-CoA  (cytosol)
   Genes: 2776381470 or HMPREF3201_00478 or 2776382342 or 2776382577 or 2776383301 or 2776383347 or 2776383399

36. (S)-3-Hydroxyhexadecanoyl-CoA hydro-lyase, EC 4.2.1.74
   (S)-3-Hydroxyhexadecanoyl-CoA <-> H2O + (2E)-Hexadecenoyl-CoA  (cytosol)
   Genes: 2776381616

37. (S)-Hydroxydecanoyl-CoA hydro-lyase, EC 4.2.1.74
   (S)-Hydroxydecanoyl-CoA <-> H2O + (2E)-Decenoyl-CoA  (cytosol)
   Genes: 2776381616

38. Decanoyl-CoA:(acceptor) 2,3-oxidoreductase, EC 1.3.8.7
   H+ + FAD + Decanoyl-CoA <-> FADH2 + (2E)-Decenoyl-CoA  (cytosol)
   Genes: 2776381470 or 2776382342 or 2776382577 or 2776383301 or 2776383347 or 2776383399

39. (S)-Hydroxyhexanoyl-CoA hydro-lyase, EC 4.2.1.74
   (S)-Hydroxyhexanoyl-CoA <-> H2O + (2E)-Hexenoyl-CoA  (cytosol)
   Genes: 2776381616

40. Hexanoyl-CoA:(acceptor) 2,3-oxidoreductase, EC 1.3.8.1
   H+ + FAD + Hexanoyl-CoA <-> FADH2 + (2E)-Hexenoyl-CoA  (cytosol)
   Genes: 2776381470 or HMPREF3201_00478 or 2776382342 or 2776382577 or 2776383301 or 2776383347 or 2776383399

41. 3alpha,7alpha,24-trihydroxy-5beta-cholestanoyl-CoA:NAD+ oxidoreductase, EC 1.1.1.35
   NAD + 3alpha,7alpha,24-Trihydroxy-5beta-cholestanoyl-CoA <-> H+ + NADH + 3alpha,7alpha-Dihydroxy-5beta-24-oxocholestanoyl-CoA  (cytosol)
   Genes: 2776381615

42. acetyl-CoA C-acyltransferase, putative / 3-ketoacyl-CoA thiolase, putative, EC 2.3.1.16, 2.3.1.9
   CoA + 3alpha,7alpha-Dihydroxy-5beta-24-oxocholestanoyl-CoA -> Propionyl-CoA + Chenodeoxyglycocholoyl-CoA  (cytosol)
   Genes: 2776382512 or 2776382513

43. Propanoyl-CoA:(acceptor) 2,3-oxidoreductase, EC 1.3.8.1
   2 H+ + FAD + Propionyl-CoA -> Acrylyl-CoA + FADH2  (cytosol)
   Genes: 2776381470 or HMPREF3201_00478 or 2776382342 or 2776382577 or 2776383301 or 2776383347 or 2776383399

44. Propanoyl-CoA:(acceptor) 2,3-oxidoreductase, EC 1.3.8.7
   2 H+ + Propionyl-CoA + Electron-transferring flavoprotein -> Acrylyl-CoA + Reduced electron-transferring flavoprotein  (cytosol)
   Genes: 2776381470 or 2776382342 or 2776382577 or 2776383301 or 2776383347 or 2776383399

45. 3alpha,7alpha,12alpha,24-tetrahydroxy-5beta-cholestanoyl-CoA:NAD+ oxidoreductase, EC 1.1.1.35
   NAD + 3alpha,7alpha,12alpha,24-Tetrahydroxy-5beta-cholestanoyl-CoA <-> H+ + NADH + 3alpha,7alpha,12alpha-Trihydroxy-5beta-24-oxocholestanoyl-CoA  (cytosol)
   Genes: 2776381615

46. 3alpha,7alpha,12alpha,24-tetrahydroxy-5beta-cholestanoyl-CoA:NAD+ oxidoreductase, EC 1.1.1.35
   NAD + (24R,25R)-3alpha,7alpha,12alpha,24-Tetrahydroxy-5beta-cholestan-26- oyl-CoA <-> H+ + NADH + 3alpha,7alpha,12alpha-Trihydroxy-5beta-24-oxocholestanoyl-CoA  (cytosol)
   Genes: 2776381615

47. (3S)-3-Hydroxyacyl-CoA:NAD+ oxidoreductase, EC 1.1.1.35
   NAD + (Hydroxymethylphenyl)succinyl-CoA <-> H+ + NADH + Benzoylsuccinyl-CoA  (cytosol)
   Genes: 2776381615

48. (S)-3-hydroxyacyl-CoA:NAD+ oxidoreductase, EC 1.1.1.157
   H+ + NADH + 3-Oxoadipyl-CoA -> NAD + (3S)-3-Hydroxyadipyl-CoA  (cytosol)
   Genes: 2776381615

49. (3S)-3-Hydroxyacyl-CoA hydro-lyase, EC 4.2.1.74
   (S)-3-Hydroxyacyl-CoA <-> H2O + trans-2-Enoyl-CoA  (cytosol)
   Genes: 2776381616

50. rxn07679, EC 4.2.1.74
   3-Hydroxy-OPC8-CoA <-> H2O + trans-2-Enoyl-OPC8-CoA  (cytosol)
   Genes: 2776381616

51. rxn07683, EC 4.2.1.74
   3-Hydroxy-OPC6-CoA <-> H2O + trans-2-Enoyl-OPC6-CoA  (cytosol)
   Genes: 2776381616

52. rxn07687, EC 4.2.1.74
   3-Hydroxy-OPC4-CoA <-> H2O + trans-2-Enoyl-OPC4-CoA  (cytosol)
   Genes: 2776381616

53. 3-hydroxy-5-methylhex-4-enoyl-CoA:NAD+ oxidoreductase, EC 1.1.1.35
   NAD + 3-Hydroxy-5-methylhex-4-enoyl-CoA <-> H+ + NADH + 5-Methyl-3-oxo-4-hexenoyl-CoA  (cytosol)
   Genes: 2776381615

54. acyl-CoA dehydrogenase (octadecanoyl-CoA), EC 1.3.8.7
   2 H+ + FAD + strcoa -> FADH2 + (2E)-Octadecenoyl-CoA  (cytosol)
   Genes: 2776381470 or 2776382342 or 2776382577 or 2776383301 or 2776383347 or 2776383399

55. 3-hydroxyacyl-CoA dehydrogenase (3-oxooctadecanoyl-CoA), EC 1.1.1.35
   NAD + (S)-3-Hydroxyoctadecanoyl-CoA -> H+ + NADH + 3-Oxostearoyl-CoA  (cytosol)
   Genes: 2776381615

56. 3-ketoacyl-CoA thiolase, EC 2.3.1.16, 2.3.1.9
   CoA + 3-Oxostearoyl-CoA -> H+ + Acetyl-CoA + Palmitoyl-CoA  (cytosol)
   Genes: 2776382512 or 2776382513

57. Palmitoyl-CoA:oxygen 2-oxidoreductase, EC 1.3.8.7
   H+ + FAD + Palmitoyl-CoA -> FADH2 + (2E)-Hexadecenoyl-CoA  (cytosol)
   Genes: 2776381470 or 2776382342 or 2776382577 or 2776383301 or 2776383347 or 2776383399

58. 3-Hydroxy-2-methylpropanoate:NAD+ oxidoreductase, EC 1.1.1.35
   NAD + (2R)-3-hydroxy-2-methylpropanoate <-> H+ + NADH + (2S)-2-methyl-3-oxopropanoate  (cytosol)
   Genes: 2776381615